Pathway: C5-Branched dibasic acid metabolism - Buchnera aphidicola Ak (Acyrthosiphon kondoi)
KEGG pathway bak00660
Organism: Buchnera aphidicola Ak (Acyrthosiphon kondoi) (Prokaryotes > Bacteria > Enterobacteria > Buchnera)
Projected from a reference pathway through KEGG orthologs, so not all of it need apply to this organism.
Class: Metabolism > Carbohydrate metabolism

Isoleucine biosynthesis, pyruvate => 2-oxobutanoate (module M00535, partly present):
(1) Pyruvate => (R)-2-Methylmalate. Reaction R07399. No gene is listed for this step.
(2) (R)-2-Methylmalate <=> 2-Methylmaleate. (R)-2-Methylmalate <=> 2-Methylmaleate + H2O (R03896, EC 4.2.1.35). Catalysed by 3-isopropylmalate/(R)-2-methylmalate dehydratase large subunit: leuC (BAKON_pLeu006); 3-isopropylmalate/(R)-2-methylmalate dehydratase small subunit: leuD (BAKON_pLeu007).
(3) 2-Methylmaleate <=> D-erythro-3-Methylmalate. 2-Methylmaleate + H2O <=> D-erythro-3-Methylmalate (R03898, EC 4.2.1.35). Catalysed by 3-isopropylmalate/(R)-2-methylmalate dehydratase large subunit: leuC; 3-isopropylmalate/(R)-2-methylmalate dehydratase small subunit: leuD.
(4) D-erythro-3-Methylmalate <=> 2-Oxobutanoate. 2-Oxobutanoate + CO2 + NADH + H+ <=> D-erythro-3-Methylmalate + NAD+ (R00994, EC 1.1.1.85). Catalysed by 3-isopropylmalate dehydrogenase: leuB (BAKON_pLeu005).

Further reactions:
Pyruvate => (S)-2-Acetolactate. (S)-2-Acetolactate + CO2 <=> 2 Pyruvate (R00226, EC 2.2.1.6). Catalysed by acetolactate synthase I/II/III large subunit: ilvI (BAKON_227); acetolactate synthase I/III small subunit: ilvH (BAKON_226).
